Gut microbiome atlas model msp_1264c: Alanine, aspartate and glutamate metabolism
Organism: Dielma fastidiosa (metagenomic species pangenome msp_1264c)
10 reactions.
The model file names no subsystems; reactions are grouped by the subsystem or pathway that their identifiers have in BiGG, VMH, KEGG or MetaCyc, so a group may be only a fragment of its pathway.

reaction | equation | compartment | EC | gene rule | PMID
L-Glutamate:NADP+ oxidoreductase (deaminating) | NADPH + NH3 + 2-Oxoglutarate + H+ → H2O + NADP + L-Glutamate | cytosol | 1.4.1.3, 1.4.1.4 | - | -
L-Glutamate:ammonia ligase (ADP-forming) | ATP + NH3 + L-Glutamate → ADP + Phosphate + L-Glutamine + H+ | cytosol | 6.3.1.2 | - | -
L-Glutamate:NADP+ oxidoreductase (transaminating) | NADPH + 2-Oxoglutarate + L-Glutamine + H+ → NADP + 2 L-Glutamate | cytosol | 1.4.1.13 | - | -
L-Aspartate:2-oxoglutarate aminotransferase | 2-Oxoglutarate + L-Aspartate ⇌ L-Glutamate + Oxaloacetate | cytosol | 2.6.1.1 | - | -
L-Glutamine amidohydrolase | H2O + L-Glutamine → NH3 + L-Glutamate | cytosol | 3.5.1.2, 3.5.1.38, 6.3.5.5 | - | -
L-aspartate:L-glutamine amido-ligase (AMP-forming) | H2O + ATP + L-Aspartate + L-Glutamine → PPi + AMP + L-Glutamate + L-Asparagine | cytosol | 6.3.5.4 | - | -
L-Asparagine amidohydrolase | H2O + L-Asparagine → NH3 + L-Aspartate | cytosol | 3.5.1.1, 3.5.1.38 | - | -
L-Aspartate ammonia-lyase | L-Aspartate → NH3 + Fumarate | cytosol | 3.5.1.38, 4.3.1.1 | - | -
L-Glutamine:D-fructose-6-phosphate aminotransferase (hexose | L-Glutamine + D-fructose-6-phosphate → L-Glutamate + D-Glucosamine phosphate | cytosol | 2.6.1.16 | - | -
L-Alanine:NAD+ oxidoreductase (deaminating) | NADH + NH3 + Pyruvate + H+ → H2O + NAD + L-Alanine | cytosol | 1.4.1.1 | - | -